Cardiolipin Biosynthesis CL(18:1(9Z)/22:5(4Z,7Z,10Z,13Z,16Z)/16:0/18:1(9Z)) (SMP0654867)

Organism: Rattus norvegicus
Category: Metabolite Pathway / Metabolic
Propagated by homology from SMP0215929

Summary
Cardiolipin (CL) is an important component of the inner mitochondrial membrane where it constitutes about 20% of the total lipid composition. It is essential for the optimal function of numerous enzymes that are involved in mitochondrial energy metabolism (Wikipedia). Cardiolipin biosynthesis occurs mainly in the mitochondria, but there also exists an alternative synthesis route for CDP-diacylglycerol that takes place in the endoplasmic reticulum. This second route may supplement this pathway. All membrane-localized enzymes are coloured dark green in the image. First, dihydroxyacetone phosphate (or glycerone phosphate) from glycolysis is used by the cytosolic enzyme glycerol-3-phosphate dehydrogenase [NAD(+)] to synthesize sn-glycerol 3-phosphate. Second, the mitochondrial outer membrane enzyme glycerol-3-phosphate acyltransferase esterifies an acyl-group to the sn-1 position of sn-glycerol 3-phosphate to form 1-acyl-sn-glycerol 3-phosphate (lysophosphatidic acid or LPA). Third, the enzyme 1-acyl-sn-glycerol-3-phosphate acyltransferase converts LPA into phosphatidic acid (PA or 1,2-diacyl-sn-glycerol 3-phosphate) by esterifying an acyl-group to the sn-2 position of the glycerol backbone. PA is then transferred to the inner mitochondrial membrane to continue cardiolipin synthesis. Fourth, magnesium-dependent phosphatidate cytidylyltransferase catalyzes the conversion of PA into CDP-diacylglycerol. Fifth, CDP-diacylglycerol--glycerol-3-phosphate 3-phosphatidyltransferase synthesizes phosphatidylglycerophosphate (PGP). Sixth, phosphatidylglycerophosphatase and protein-tyrosine phosphatase dephosphorylates PGP to form phosphatidylglycerol (PG). Last, cardiolipin synthase catalyzes the synthesis of cardiolipin by transferring a phosphatidyl group from a second CDP-diacylglycerol to PG. It requires a divalent metal cation cofactor.

References
PMID 15057822, PMID 22673903, PMID 15489334, PMID 15632090